mbry_add_from_modelseeddrf_1 (xinlia/BuildGEM): Butanoate metabolism
Organism: an organism or community that the file does not name
4 reactions and 9 genes.
The model file names no subsystems; reactions are grouped by the subsystem or pathway that their identifiers have in BiGG, VMH, KEGG or MetaCyc, so a group may be only a fragment of its pathway.

- Acetate + Butyryl-CoA -> Acetyl-CoA + Butyrate in the cytosol. Butanoyl-CoA:acetate CoA-transferase (EC 2.8.3.8), encoded by B1812_RS03940 or B1812_RS03945.
- ATP + CoA + Acetoacetate -> PPi + AMP + H+ + Acetoacetyl-CoA in the cytosol. Acetoacetate:CoA ligase (AMP-forming) (EC 6.2.1.16), encoded by B1812_RS16280 or (B1812_RS20985 and B1812_RS03790 and B1812_RS14630 and B1812_RS09245 and B1812_RS08480 and B1812_RS10825).
- (R)-3-Hydroxybutanoyl-CoA <-> Poly-beta-hydroxybutyrate + CoA in the cytosol. R04254 (EC 2.3.1.-), no gene assigned.
- H2O + Poly-beta-hydroxybutyrate <-> (R)-3-((R)-3-Hydroxybutanoyloxy)butanoate + ((R)-3-Hydroxybutanoyl)(n-2) + H+ in the cytosol. rxn06858 (EC 3.1.1.75), no gene assigned.